Organism: Caenorhabditis elegans

Reactions catalysed
PG(16:0/18:0) + CDP-DG(18:3(6Z,9Z,12Z)/18:3(6Z,9Z,12Z)) => CL(16:0/18:0/18:3(6Z,9Z,12Z)/18:3(6Z,9Z,12Z)) + Cytidine monophosphate
PG(16:0/18:0) + CDP-DG(18:3(6Z,9Z,12Z)/18:3(9Z,12Z,15Z)) => CL(16:0/18:0/18:3(6Z,9Z,12Z)/18:3(9Z,12Z,15Z)) + Cytidine monophosphate
PG(16:0/18:0) + CDP-DG(18:3(6Z,9Z,12Z)/20:0) => CL(16:0/18:0/18:3(6Z,9Z,12Z)/20:0) + Cytidine monophosphate
PG(16:0/18:0) + CDP-DG(18:3(6Z,9Z,12Z)/20:3(5Z,8Z,11Z)) => CL(16:0/18:0/18:3(6Z,9Z,12Z)/20:3(5Z,8Z,11Z)) + Cytidine monophosphate
PG(16:0/18:0) + CDP-DG(18:3(6Z,9Z,12Z)/20:3(8Z,11Z,14Z)) => CL(16:0/18:0/18:3(6Z,9Z,12Z)/20:3(8Z,11Z,14Z)) + Cytidine monophosphate
PG(16:0/18:0) + CDP-DG(18:3(6Z,9Z,12Z)/20:4(5Z,8Z,11Z,14Z)) => CL(16:0/18:0/18:3(6Z,9Z,12Z)/20:4(5Z,8Z,11Z,14Z)) + Cytidine monophosphate
PG(16:0/18:0) + CDP-DG(18:3(6Z,9Z,12Z)/20:4(8Z,11Z,14Z,17Z)) => CL(16:0/18:0/18:3(6Z,9Z,12Z)/20:4(8Z,11Z,14Z,17Z)) + Cytidine monophosphate
PG(16:0/18:0) + CDP-DG(18:3(6Z,9Z,12Z)/20:5(5Z,8Z,11Z,14Z,17Z)) => CL(16:0/18:0/18:3(6Z,9Z,12Z)/20:5(5Z,8Z,11Z,14Z,17Z)) + Cytidine monophosphate
PG(16:0/18:0) + CDP-DG(18:3(9Z,12Z,15Z)/18:3(9Z,12Z,15Z)) => CL(16:0/18:0/18:3(9Z,12Z,15Z)/18:3(9Z,12Z,15Z)) + Cytidine monophosphate
PG(16:0/18:0) + CDP-DG(18:3(9Z,12Z,15Z)/20:0) => CL(16:0/18:0/18:3(9Z,12Z,15Z)/20:0) + Cytidine monophosphate
PG(16:0/18:0) + CDP-DG(18:3(9Z,12Z,15Z)/20:3(5Z,8Z,11Z)) => CL(16:0/18:0/18:3(9Z,12Z,15Z)/20:3(5Z,8Z,11Z)) + Cytidine monophosphate
PG(16:0/18:0) + CDP-DG(18:3(9Z,12Z,15Z)/20:3(8Z,11Z,14Z)) => CL(16:0/18:0/18:3(9Z,12Z,15Z)/20:3(8Z,11Z,14Z)) + Cytidine monophosphate
PG(16:0/18:0) + CDP-DG(18:3(9Z,12Z,15Z)/20:4(5Z,8Z,11Z,14Z)) => CL(16:0/18:0/18:3(9Z,12Z,15Z)/20:4(5Z,8Z,11Z,14Z)) + Cytidine monophosphate
PG(16:0/18:0) + CDP-DG(18:3(9Z,12Z,15Z)/20:4(8Z,11Z,14Z,17Z)) => CL(16:0/18:0/18:3(9Z,12Z,15Z)/20:4(8Z,11Z,14Z,17Z)) + Cytidine monophosphate
PG(16:0/18:0) + CDP-DG(18:3(9Z,12Z,15Z)/20:5(5Z,8Z,11Z,14Z,17Z)) => CL(16:0/18:0/18:3(9Z,12Z,15Z)/20:5(5Z,8Z,11Z,14Z,17Z)) + Cytidine monophosphate
PG(16:0/18:0) + CDP-DG(20:0/20:0) => CL(16:0/18:0/20:0/20:0) + Cytidine monophosphate
PG(16:0/18:0) + CDP-DG(20:0/20:3(5Z,8Z,11Z)) => CL(16:0/18:0/20:0/20:3(5Z,8Z,11Z)) + Cytidine monophosphate
PG(16:0/18:0) + CDP-DG(20:0/20:3(8Z,11Z,14Z)) => CL(16:0/18:0/20:0/20:3(8Z,11Z,14Z)) + Cytidine monophosphate
PG(16:0/18:0) + CDP-DG(20:0/20:4(5Z,8Z,11Z,14Z)) => CL(16:0/18:0/20:0/20:4(5Z,8Z,11Z,14Z)) + Cytidine monophosphate
PG(16:0/18:0) + CDP-DG(20:0/20:4(8Z,11Z,14Z,17Z)) => CL(16:0/18:0/20:0/20:4(8Z,11Z,14Z,17Z)) + Cytidine monophosphate
PG(16:0/18:0) + CDP-DG(20:0/20:5(5Z,8Z,11Z,14Z,17Z)) => CL(16:0/18:0/20:0/20:5(5Z,8Z,11Z,14Z,17Z)) + Cytidine monophosphate
PG(16:0/18:0) + CDP-DG(20:3(5Z,8Z,11Z)/20:3(5Z,8Z,11Z)) => CL(16:0/18:0/20:3(5Z,8Z,11Z)/20:3(5Z,8Z,11Z)) + Cytidine monophosphate
PG(16:0/18:0) + CDP-DG(20:3(5Z,8Z,11Z)/20:3(8Z,11Z,14Z)) => CL(16:0/18:0/20:3(5Z,8Z,11Z)/20:3(8Z,11Z,14Z)) + Cytidine monophosphate
PG(16:0/18:0) + CDP-DG(20:3(5Z,8Z,11Z)/20:4(5Z,8Z,11Z,14Z)) => CL(16:0/18:0/20:3(5Z,8Z,11Z)/20:4(5Z,8Z,11Z,14Z)) + Cytidine monophosphate
PG(16:0/18:0) + CDP-DG(20:3(5Z,8Z,11Z)/20:4(8Z,11Z,14Z,17Z)) => CL(16:0/18:0/20:3(5Z,8Z,11Z)/20:4(8Z,11Z,14Z,17Z)) + Cytidine monophosphate
PG(16:0/18:0) + CDP-DG(20:3(5Z,8Z,11Z)/20:5(5Z,8Z,11Z,14Z,17Z)) => CL(16:0/18:0/20:3(5Z,8Z,11Z)/20:5(5Z,8Z,11Z,14Z,17Z)) + Cytidine monophosphate
PG(16:0/18:0) + CDP-DG(20:3(8Z,11Z,14Z)/20:3(8Z,11Z,14Z)) => CL(16:0/18:0/20:3(8Z,11Z,14Z)/20:3(8Z,11Z,14Z)) + Cytidine monophosphate
PG(16:0/18:0) + CDP-DG(20:3(8Z,11Z,14Z)/20:4(5Z,8Z,11Z,14Z)) => CL(16:0/18:0/20:3(8Z,11Z,14Z)/20:4(5Z,8Z,11Z,14Z)) + Cytidine monophosphate
PG(16:0/18:0) + CDP-DG(20:3(8Z,11Z,14Z)/20:4(8Z,11Z,14Z,17Z)) => CL(16:0/18:0/20:3(8Z,11Z,14Z)/20:4(8Z,11Z,14Z,17Z)) + Cytidine monophosphate
PG(16:0/18:0) + CDP-DG(20:3(8Z,11Z,14Z)/20:5(5Z,8Z,11Z,14Z,17Z)) => CL(16:0/18:0/20:3(8Z,11Z,14Z)/20:5(5Z,8Z,11Z,14Z,17Z)) + Cytidine monophosphate
PG(16:0/18:0) + CDP-DG(20:4(5Z,8Z,11Z,14Z)/20:4(5Z,8Z,11Z,14Z)) => CL(16:0/18:0/20:4(5Z,8Z,11Z,14Z)/20:4(5Z,8Z,11Z,14Z)) + Cytidine monophosphate
PG(16:0/18:0) + CDP-DG(20:4(5Z,8Z,11Z,14Z)/20:4(8Z,11Z,14Z,17Z)) => CL(16:0/18:0/20:4(5Z,8Z,11Z,14Z)/20:4(8Z,11Z,14Z,17Z)) + Cytidine monophosphate
PG(16:0/18:0) + CDP-DG(20:4(5Z,8Z,11Z,14Z)/20:5(5Z,8Z,11Z,14Z,17Z)) => CL(16:0/18:0/20:4(5Z,8Z,11Z,14Z)/20:5(5Z,8Z,11Z,14Z,17Z)) + Cytidine monophosphate
PG(16:0/18:0) + CDP-DG(20:4(8Z,11Z,14Z,17Z)/20:4(8Z,11Z,14Z,17Z)) => CL(16:0/18:0/20:4(8Z,11Z,14Z,17Z)/20:4(8Z,11Z,14Z,17Z)) + Cytidine monophosphate
PG(16:0/18:0) + CDP-DG(20:4(8Z,11Z,14Z,17Z)/20:5(5Z,8Z,11Z,14Z,17Z)) => CL(16:0/18:0/20:4(8Z,11Z,14Z,17Z)/20:5(5Z,8Z,11Z,14Z,17Z)) + Cytidine monophosphate
PG(16:0/18:0) + CDP-DG(20:5(5Z,8Z,11Z,14Z,17Z)/20:5(5Z,8Z,11Z,14Z,17Z)) => CL(16:0/18:0/20:5(5Z,8Z,11Z,14Z,17Z)/20:5(5Z,8Z,11Z,14Z,17Z)) + Cytidine monophosphate
PG(16:0/18:1(9Z)) + CDP-DG(18:1(9Z)/18:1(9Z)) => CL(16:0/18:1(9Z)/18:1(9Z)/18:1(9Z)) + Cytidine monophosphate
PG(16:0/18:1(9Z)) + CDP-DG(18:1(9Z)/18:1(11Z)) => CL(16:0/18:1(9Z)/18:1(9Z)/18:1(11Z)) + Cytidine monophosphate
PG(16:0/18:1(9Z)) + CDP-DG(18:1(9Z)/18:2(9Z,12Z)) => CL(16:0/18:1(9Z)/18:1(9Z)/18:2(9Z,12Z)) + Cytidine monophosphate
PG(16:0/18:1(9Z)) + CDP-DG(18:1(9Z)/18:3(6Z,9Z,12Z)) => CL(16:0/18:1(9Z)/18:1(9Z)/18:3(6Z,9Z,12Z)) + Cytidine monophosphate
PG(16:0/18:1(9Z)) + CDP-DG(18:1(9Z)/18:3(9Z,12Z,15Z)) => CL(16:0/18:1(9Z)/18:1(9Z)/18:3(9Z,12Z,15Z)) + Cytidine monophosphate
PG(16:0/18:1(9Z)) + CDP-DG(18:1(9Z)/20:0) => CL(16:0/18:1(9Z)/18:1(9Z)/20:0) + Cytidine monophosphate
PG(16:0/18:1(9Z)) + CDP-DG(18:1(9Z)/20:3(5Z,8Z,11Z)) => CL(16:0/18:1(9Z)/18:1(9Z)/20:3(5Z,8Z,11Z)) + Cytidine monophosphate
PG(16:0/18:1(9Z)) + CDP-DG(18:1(9Z)/20:3(8Z,11Z,14Z)) => CL(16:0/18:1(9Z)/18:1(9Z)/20:3(8Z,11Z,14Z)) + Cytidine monophosphate
PG(16:0/18:1(9Z)) + CDP-DG(18:1(9Z)/20:4(5Z,8Z,11Z,14Z)) => CL(16:0/18:1(9Z)/18:1(9Z)/20:4(5Z,8Z,11Z,14Z)) + Cytidine monophosphate
PG(16:0/18:1(9Z)) + CDP-DG(18:1(9Z)/20:4(8Z,11Z,14Z,17Z)) => CL(16:0/18:1(9Z)/18:1(9Z)/20:4(8Z,11Z,14Z,17Z)) + Cytidine monophosphate
PG(16:0/18:1(9Z)) + CDP-DG(18:1(9Z)/20:5(5Z,8Z,11Z,14Z,17Z)) => CL(16:0/18:1(9Z)/18:1(9Z)/20:5(5Z,8Z,11Z,14Z,17Z)) + Cytidine monophosphate
PG(16:0/18:1(9Z)) + CDP-DG(18:1(11Z)/18:1(11Z)) => CL(16:0/18:1(9Z)/18:1(11Z)/18:1(11Z)) + Cytidine monophosphate
PG(16:0/18:1(9Z)) + CDP-DG(18:1(11Z)/18:2(9Z,12Z)) => CL(16:0/18:1(9Z)/18:1(11Z)/18:2(9Z,12Z)) + Cytidine monophosphate
PG(16:0/18:1(9Z)) + CDP-DG(18:1(11Z)/18:3(6Z,9Z,12Z)) => CL(16:0/18:1(9Z)/18:1(11Z)/18:3(6Z,9Z,12Z)) + Cytidine monophosphate
PG(16:0/18:1(9Z)) + CDP-DG(18:1(11Z)/18:3(9Z,12Z,15Z)) => CL(16:0/18:1(9Z)/18:1(11Z)/18:3(9Z,12Z,15Z)) + Cytidine monophosphate
PG(16:0/18:1(9Z)) + CDP-DG(18:1(11Z)/20:0) => CL(16:0/18:1(9Z)/18:1(11Z)/20:0) + Cytidine monophosphate
PG(16:0/18:1(9Z)) + CDP-DG(18:1(11Z)/20:3(5Z,8Z,11Z)) => CL(16:0/18:1(9Z)/18:1(11Z)/20:3(5Z,8Z,11Z)) + Cytidine monophosphate
PG(16:0/18:1(9Z)) + CDP-DG(18:1(11Z)/20:3(8Z,11Z,14Z)) => CL(16:0/18:1(9Z)/18:1(11Z)/20:3(8Z,11Z,14Z)) + Cytidine monophosphate
PG(16:0/18:1(9Z)) + CDP-DG(18:1(11Z)/20:4(5Z,8Z,11Z,14Z)) => CL(16:0/18:1(9Z)/18:1(11Z)/20:4(5Z,8Z,11Z,14Z)) + Cytidine monophosphate
PG(16:0/18:1(9Z)) + CDP-DG(18:1(11Z)/20:4(8Z,11Z,14Z,17Z)) => CL(16:0/18:1(9Z)/18:1(11Z)/20:4(8Z,11Z,14Z,17Z)) + Cytidine monophosphate
PG(16:0/18:1(9Z)) + CDP-DG(18:1(11Z)/20:5(5Z,8Z,11Z,14Z,17Z)) => CL(16:0/18:1(9Z)/18:1(11Z)/20:5(5Z,8Z,11Z,14Z,17Z)) + Cytidine monophosphate
PG(16:0/18:1(9Z)) + CDP-DG(18:2(9Z,12Z)/18:2(9Z,12Z)) => CL(16:0/18:1(9Z)/18:2(9Z,12Z)/18:2(9Z,12Z)) + Cytidine monophosphate
PG(16:0/18:1(9Z)) + CDP-DG(18:2(9Z,12Z)/18:3(6Z,9Z,12Z)) => CL(16:0/18:1(9Z)/18:2(9Z,12Z)/18:3(6Z,9Z,12Z)) + Cytidine monophosphate
PG(16:0/18:1(9Z)) + CDP-DG(18:2(9Z,12Z)/18:3(9Z,12Z,15Z)) => CL(16:0/18:1(9Z)/18:2(9Z,12Z)/18:3(9Z,12Z,15Z)) + Cytidine monophosphate
PG(16:0/18:1(9Z)) + CDP-DG(18:2(9Z,12Z)/20:0) => CL(16:0/18:1(9Z)/18:2(9Z,12Z)/20:0) + Cytidine monophosphate
PG(16:0/18:1(9Z)) + CDP-DG(18:2(9Z,12Z)/20:3(5Z,8Z,11Z)) => CL(16:0/18:1(9Z)/18:2(9Z,12Z)/20:3(5Z,8Z,11Z)) + Cytidine monophosphate
PG(16:0/18:1(9Z)) + CDP-DG(18:2(9Z,12Z)/20:3(8Z,11Z,14Z)) => CL(16:0/18:1(9Z)/18:2(9Z,12Z)/20:3(8Z,11Z,14Z)) + Cytidine monophosphate
PG(16:0/18:1(9Z)) + CDP-DG(18:2(9Z,12Z)/20:4(5Z,8Z,11Z,14Z)) => CL(16:0/18:1(9Z)/18:2(9Z,12Z)/20:4(5Z,8Z,11Z,14Z)) + Cytidine monophosphate
PG(16:0/18:1(9Z)) + CDP-DG(18:2(9Z,12Z)/20:4(8Z,11Z,14Z,17Z)) => CL(16:0/18:1(9Z)/18:2(9Z,12Z)/20:4(8Z,11Z,14Z,17Z)) + Cytidine monophosphate
PG(16:0/18:1(9Z)) + CDP-DG(18:2(9Z,12Z)/20:5(5Z,8Z,11Z,14Z,17Z)) => CL(16:0/18:1(9Z)/18:2(9Z,12Z)/20:5(5Z,8Z,11Z,14Z,17Z)) + Cytidine monophosphate
PG(16:0/18:1(9Z)) + CDP-DG(18:3(6Z,9Z,12Z)/18:3(6Z,9Z,12Z)) => CL(16:0/18:1(9Z)/18:3(6Z,9Z,12Z)/18:3(6Z,9Z,12Z)) + Cytidine monophosphate
PG(16:0/18:1(9Z)) + CDP-DG(18:3(6Z,9Z,12Z)/18:3(9Z,12Z,15Z)) => CL(16:0/18:1(9Z)/18:3(6Z,9Z,12Z)/18:3(9Z,12Z,15Z)) + Cytidine monophosphate
PG(16:0/18:1(9Z)) + CDP-DG(18:3(6Z,9Z,12Z)/20:0) => CL(16:0/18:1(9Z)/18:3(6Z,9Z,12Z)/20:0) + Cytidine monophosphate
PG(16:0/18:1(9Z)) + CDP-DG(18:3(6Z,9Z,12Z)/20:3(5Z,8Z,11Z)) => CL(16:0/18:1(9Z)/18:3(6Z,9Z,12Z)/20:3(5Z,8Z,11Z)) + Cytidine monophosphate
PG(16:0/18:1(9Z)) + CDP-DG(18:3(6Z,9Z,12Z)/20:3(8Z,11Z,14Z)) => CL(16:0/18:1(9Z)/18:3(6Z,9Z,12Z)/20:3(8Z,11Z,14Z)) + Cytidine monophosphate
PG(16:0/18:1(9Z)) + CDP-DG(18:3(6Z,9Z,12Z)/20:4(5Z,8Z,11Z,14Z)) => CL(16:0/18:1(9Z)/18:3(6Z,9Z,12Z)/20:4(5Z,8Z,11Z,14Z)) + Cytidine monophosphate
PG(16:0/18:1(9Z)) + CDP-DG(18:3(6Z,9Z,12Z)/20:4(8Z,11Z,14Z,17Z)) => CL(16:0/18:1(9Z)/18:3(6Z,9Z,12Z)/20:4(8Z,11Z,14Z,17Z)) + Cytidine monophosphate
PG(16:0/18:1(9Z)) + CDP-DG(18:3(6Z,9Z,12Z)/20:5(5Z,8Z,11Z,14Z,17Z)) => CL(16:0/18:1(9Z)/18:3(6Z,9Z,12Z)/20:5(5Z,8Z,11Z,14Z,17Z)) + Cytidine monophosphate
PG(16:0/18:1(9Z)) + CDP-DG(18:3(9Z,12Z,15Z)/18:3(9Z,12Z,15Z)) => CL(16:0/18:1(9Z)/18:3(9Z,12Z,15Z)/18:3(9Z,12Z,15Z)) + Cytidine monophosphate
PG(16:0/18:1(9Z)) + CDP-DG(18:3(9Z,12Z,15Z)/20:0) => CL(16:0/18:1(9Z)/18:3(9Z,12Z,15Z)/20:0) + Cytidine monophosphate
PG(16:0/18:1(9Z)) + CDP-DG(18:3(9Z,12Z,15Z)/20:3(5Z,8Z,11Z)) => CL(16:0/18:1(9Z)/18:3(9Z,12Z,15Z)/20:3(5Z,8Z,11Z)) + Cytidine monophosphate
PG(16:0/18:1(9Z)) + CDP-DG(18:3(9Z,12Z,15Z)/20:3(8Z,11Z,14Z)) => CL(16:0/18:1(9Z)/18:3(9Z,12Z,15Z)/20:3(8Z,11Z,14Z)) + Cytidine monophosphate
PG(16:0/18:1(9Z)) + CDP-DG(18:3(9Z,12Z,15Z)/20:4(5Z,8Z,11Z,14Z)) => CL(16:0/18:1(9Z)/18:3(9Z,12Z,15Z)/20:4(5Z,8Z,11Z,14Z)) + Cytidine monophosphate
PG(16:0/18:1(9Z)) + CDP-DG(18:3(9Z,12Z,15Z)/20:4(8Z,11Z,14Z,17Z)) => CL(16:0/18:1(9Z)/18:3(9Z,12Z,15Z)/20:4(8Z,11Z,14Z,17Z)) + Cytidine monophosphate
PG(16:0/18:1(9Z)) + CDP-DG(18:3(9Z,12Z,15Z)/20:5(5Z,8Z,11Z,14Z,17Z)) => CL(16:0/18:1(9Z)/18:3(9Z,12Z,15Z)/20:5(5Z,8Z,11Z,14Z,17Z)) + Cytidine monophosphate
PG(16:0/18:1(9Z)) + CDP-DG(20:0/20:0) => CL(16:0/18:1(9Z)/20:0/20:0) + Cytidine monophosphate
PG(16:0/18:1(9Z)) + CDP-DG(20:0/20:3(5Z,8Z,11Z)) => CL(16:0/18:1(9Z)/20:0/20:3(5Z,8Z,11Z)) + Cytidine monophosphate
PG(16:0/18:1(9Z)) + CDP-DG(20:0/20:3(8Z,11Z,14Z)) => CL(16:0/18:1(9Z)/20:0/20:3(8Z,11Z,14Z)) + Cytidine monophosphate
PG(16:0/18:1(9Z)) + CDP-DG(20:0/20:4(5Z,8Z,11Z,14Z)) => CL(16:0/18:1(9Z)/20:0/20:4(5Z,8Z,11Z,14Z)) + Cytidine monophosphate
PG(16:0/18:1(9Z)) + CDP-DG(20:0/20:4(8Z,11Z,14Z,17Z)) => CL(16:0/18:1(9Z)/20:0/20:4(8Z,11Z,14Z,17Z)) + Cytidine monophosphate
PG(16:0/18:1(9Z)) + CDP-DG(20:0/20:5(5Z,8Z,11Z,14Z,17Z)) => CL(16:0/18:1(9Z)/20:0/20:5(5Z,8Z,11Z,14Z,17Z)) + Cytidine monophosphate
PG(16:0/18:1(9Z)) + CDP-DG(20:3(5Z,8Z,11Z)/20:3(5Z,8Z,11Z)) => CL(16:0/18:1(9Z)/20:3(5Z,8Z,11Z)/20:3(5Z,8Z,11Z)) + Cytidine monophosphate
PG(16:0/18:1(9Z)) + CDP-DG(20:3(5Z,8Z,11Z)/20:3(8Z,11Z,14Z)) => CL(16:0/18:1(9Z)/20:3(5Z,8Z,11Z)/20:3(8Z,11Z,14Z)) + Cytidine monophosphate
PG(16:0/18:1(9Z)) + CDP-DG(20:3(5Z,8Z,11Z)/20:4(5Z,8Z,11Z,14Z)) => CL(16:0/18:1(9Z)/20:3(5Z,8Z,11Z)/20:4(5Z,8Z,11Z,14Z)) + Cytidine monophosphate
PG(16:0/18:1(9Z)) + CDP-DG(20:3(5Z,8Z,11Z)/20:4(8Z,11Z,14Z,17Z)) => CL(16:0/18:1(9Z)/20:3(5Z,8Z,11Z)/20:4(8Z,11Z,14Z,17Z)) + Cytidine monophosphate
PG(16:0/18:1(9Z)) + CDP-DG(20:3(5Z,8Z,11Z)/20:5(5Z,8Z,11Z,14Z,17Z)) => CL(16:0/18:1(9Z)/20:3(5Z,8Z,11Z)/20:5(5Z,8Z,11Z,14Z,17Z)) + Cytidine monophosphate
PG(16:0/18:1(9Z)) + CDP-DG(20:3(8Z,11Z,14Z)/20:3(8Z,11Z,14Z)) => CL(16:0/18:1(9Z)/20:3(8Z,11Z,14Z)/20:3(8Z,11Z,14Z)) + Cytidine monophosphate
PG(16:0/18:1(9Z)) + CDP-DG(20:3(8Z,11Z,14Z)/20:4(5Z,8Z,11Z,14Z)) => CL(16:0/18:1(9Z)/20:3(8Z,11Z,14Z)/20:4(5Z,8Z,11Z,14Z)) + Cytidine monophosphate
PG(16:0/18:1(9Z)) + CDP-DG(20:3(8Z,11Z,14Z)/20:4(8Z,11Z,14Z,17Z)) => CL(16:0/18:1(9Z)/20:3(8Z,11Z,14Z)/20:4(8Z,11Z,14Z,17Z)) + Cytidine monophosphate
PG(16:0/18:1(9Z)) + CDP-DG(20:3(8Z,11Z,14Z)/20:5(5Z,8Z,11Z,14Z,17Z)) => CL(16:0/18:1(9Z)/20:3(8Z,11Z,14Z)/20:5(5Z,8Z,11Z,14Z,17Z)) + Cytidine monophosphate
PG(16:0/18:1(9Z)) + CDP-DG(20:4(5Z,8Z,11Z,14Z)/20:4(5Z,8Z,11Z,14Z)) => CL(16:0/18:1(9Z)/20:4(5Z,8Z,11Z,14Z)/20:4(5Z,8Z,11Z,14Z)) + Cytidine monophosphate
PG(16:0/18:1(9Z)) + CDP-DG(20:4(5Z,8Z,11Z,14Z)/20:4(8Z,11Z,14Z,17Z)) => CL(16:0/18:1(9Z)/20:4(5Z,8Z,11Z,14Z)/20:4(8Z,11Z,14Z,17Z)) + Cytidine monophosphate
PG(16:0/18:1(9Z)) + CDP-DG(20:4(5Z,8Z,11Z,14Z)/20:5(5Z,8Z,11Z,14Z,17Z)) => CL(16:0/18:1(9Z)/20:4(5Z,8Z,11Z,14Z)/20:5(5Z,8Z,11Z,14Z,17Z)) + Cytidine monophosphate
PG(16:0/18:1(9Z)) + CDP-DG(20:4(8Z,11Z,14Z,17Z)/20:4(8Z,11Z,14Z,17Z)) => CL(16:0/18:1(9Z)/20:4(8Z,11Z,14Z,17Z)/20:4(8Z,11Z,14Z,17Z)) + Cytidine monophosphate
PG(16:0/18:1(9Z)) + CDP-DG(20:4(8Z,11Z,14Z,17Z)/20:5(5Z,8Z,11Z,14Z,17Z)) => CL(16:0/18:1(9Z)/20:4(8Z,11Z,14Z,17Z)/20:5(5Z,8Z,11Z,14Z,17Z)) + Cytidine monophosphate
PG(16:0/18:1(9Z)) + CDP-DG(20:5(5Z,8Z,11Z,14Z,17Z)/20:5(5Z,8Z,11Z,14Z,17Z)) => CL(16:0/18:1(9Z)/20:5(5Z,8Z,11Z,14Z,17Z)/20:5(5Z,8Z,11Z,14Z,17Z)) + Cytidine monophosphate
PG(16:0/18:1(11Z)) + CDP-DG(18:1(11Z)/18:1(11Z)) => CL(16:0/18:1(11Z)/18:1(11Z)/18:1(11Z)) + Cytidine monophosphate
PG(16:0/18:1(11Z)) + CDP-DG(18:1(11Z)/18:2(9Z,12Z)) => CL(16:0/18:1(11Z)/18:1(11Z)/18:2(9Z,12Z)) + Cytidine monophosphate
PG(16:0/18:1(11Z)) + CDP-DG(18:1(11Z)/18:3(6Z,9Z,12Z)) => CL(16:0/18:1(11Z)/18:1(11Z)/18:3(6Z,9Z,12Z)) + Cytidine monophosphate
PG(16:0/18:1(11Z)) + CDP-DG(18:1(11Z)/18:3(9Z,12Z,15Z)) => CL(16:0/18:1(11Z)/18:1(11Z)/18:3(9Z,12Z,15Z)) + Cytidine monophosphate
PG(16:0/18:1(11Z)) + CDP-DG(18:1(11Z)/20:0) => CL(16:0/18:1(11Z)/18:1(11Z)/20:0) + Cytidine monophosphate
PG(16:0/18:1(11Z)) + CDP-DG(18:1(11Z)/20:3(5Z,8Z,11Z)) => CL(16:0/18:1(11Z)/18:1(11Z)/20:3(5Z,8Z,11Z)) + Cytidine monophosphate
PG(16:0/18:1(11Z)) + CDP-DG(18:1(11Z)/20:3(8Z,11Z,14Z)) => CL(16:0/18:1(11Z)/18:1(11Z)/20:3(8Z,11Z,14Z)) + Cytidine monophosphate
PG(16:0/18:1(11Z)) + CDP-DG(18:1(11Z)/20:4(5Z,8Z,11Z,14Z)) => CL(16:0/18:1(11Z)/18:1(11Z)/20:4(5Z,8Z,11Z,14Z)) + Cytidine monophosphate
PG(16:0/18:1(11Z)) + CDP-DG(18:1(11Z)/20:4(8Z,11Z,14Z,17Z)) => CL(16:0/18:1(11Z)/18:1(11Z)/20:4(8Z,11Z,14Z,17Z)) + Cytidine monophosphate
PG(16:0/18:1(11Z)) + CDP-DG(18:1(11Z)/20:5(5Z,8Z,11Z,14Z,17Z)) => CL(16:0/18:1(11Z)/18:1(11Z)/20:5(5Z,8Z,11Z,14Z,17Z)) + Cytidine monophosphate
PG(16:0/18:1(11Z)) + CDP-DG(18:2(9Z,12Z)/18:2(9Z,12Z)) => CL(16:0/18:1(11Z)/18:2(9Z,12Z)/18:2(9Z,12Z)) + Cytidine monophosphate
PG(16:0/18:1(11Z)) + CDP-DG(18:2(9Z,12Z)/18:3(6Z,9Z,12Z)) => CL(16:0/18:1(11Z)/18:2(9Z,12Z)/18:3(6Z,9Z,12Z)) + Cytidine monophosphate
PG(16:0/18:1(11Z)) + CDP-DG(18:2(9Z,12Z)/18:3(9Z,12Z,15Z)) => CL(16:0/18:1(11Z)/18:2(9Z,12Z)/18:3(9Z,12Z,15Z)) + Cytidine monophosphate
PG(16:0/18:1(11Z)) + CDP-DG(18:2(9Z,12Z)/20:0) => CL(16:0/18:1(11Z)/18:2(9Z,12Z)/20:0) + Cytidine monophosphate
PG(16:0/18:1(11Z)) + CDP-DG(18:2(9Z,12Z)/20:3(5Z,8Z,11Z)) => CL(16:0/18:1(11Z)/18:2(9Z,12Z)/20:3(5Z,8Z,11Z)) + Cytidine monophosphate
PG(16:0/18:1(11Z)) + CDP-DG(18:2(9Z,12Z)/20:3(8Z,11Z,14Z)) => CL(16:0/18:1(11Z)/18:2(9Z,12Z)/20:3(8Z,11Z,14Z)) + Cytidine monophosphate
PG(16:0/18:1(11Z)) + CDP-DG(18:2(9Z,12Z)/20:4(5Z,8Z,11Z,14Z)) => CL(16:0/18:1(11Z)/18:2(9Z,12Z)/20:4(5Z,8Z,11Z,14Z)) + Cytidine monophosphate
PG(16:0/18:1(11Z)) + CDP-DG(18:2(9Z,12Z)/20:4(8Z,11Z,14Z,17Z)) => CL(16:0/18:1(11Z)/18:2(9Z,12Z)/20:4(8Z,11Z,14Z,17Z)) + Cytidine monophosphate
PG(16:0/18:1(11Z)) + CDP-DG(18:2(9Z,12Z)/20:5(5Z,8Z,11Z,14Z,17Z)) => CL(16:0/18:1(11Z)/18:2(9Z,12Z)/20:5(5Z,8Z,11Z,14Z,17Z)) + Cytidine monophosphate
PG(16:0/18:1(11Z)) + CDP-DG(18:3(6Z,9Z,12Z)/18:3(6Z,9Z,12Z)) => CL(16:0/18:1(11Z)/18:3(6Z,9Z,12Z)/18:3(6Z,9Z,12Z)) + Cytidine monophosphate
PG(16:0/18:1(11Z)) + CDP-DG(18:3(6Z,9Z,12Z)/18:3(9Z,12Z,15Z)) => CL(16:0/18:1(11Z)/18:3(6Z,9Z,12Z)/18:3(9Z,12Z,15Z)) + Cytidine monophosphate
PG(16:0/18:1(11Z)) + CDP-DG(18:3(6Z,9Z,12Z)/20:0) => CL(16:0/18:1(11Z)/18:3(6Z,9Z,12Z)/20:0) + Cytidine monophosphate
PG(16:0/18:1(11Z)) + CDP-DG(18:3(6Z,9Z,12Z)/20:3(5Z,8Z,11Z)) => CL(16:0/18:1(11Z)/18:3(6Z,9Z,12Z)/20:3(5Z,8Z,11Z)) + Cytidine monophosphate
PG(16:0/18:1(11Z)) + CDP-DG(18:3(6Z,9Z,12Z)/20:3(8Z,11Z,14Z)) => CL(16:0/18:1(11Z)/18:3(6Z,9Z,12Z)/20:3(8Z,11Z,14Z)) + Cytidine monophosphate
PG(16:0/18:1(11Z)) + CDP-DG(18:3(6Z,9Z,12Z)/20:4(5Z,8Z,11Z,14Z)) => CL(16:0/18:1(11Z)/18:3(6Z,9Z,12Z)/20:4(5Z,8Z,11Z,14Z)) + Cytidine monophosphate
PG(16:0/18:1(11Z)) + CDP-DG(18:3(6Z,9Z,12Z)/20:4(8Z,11Z,14Z,17Z)) => CL(16:0/18:1(11Z)/18:3(6Z,9Z,12Z)/20:4(8Z,11Z,14Z,17Z)) + Cytidine monophosphate
PG(16:0/18:1(11Z)) + CDP-DG(18:3(6Z,9Z,12Z)/20:5(5Z,8Z,11Z,14Z,17Z)) => CL(16:0/18:1(11Z)/18:3(6Z,9Z,12Z)/20:5(5Z,8Z,11Z,14Z,17Z)) + Cytidine monophosphate
PG(16:0/18:1(11Z)) + CDP-DG(18:3(9Z,12Z,15Z)/18:3(9Z,12Z,15Z)) => CL(16:0/18:1(11Z)/18:3(9Z,12Z,15Z)/18:3(9Z,12Z,15Z)) + Cytidine monophosphate
PG(16:0/18:1(11Z)) + CDP-DG(18:3(9Z,12Z,15Z)/20:0) => CL(16:0/18:1(11Z)/18:3(9Z,12Z,15Z)/20:0) + Cytidine monophosphate
PG(16:0/18:1(11Z)) + CDP-DG(18:3(9Z,12Z,15Z)/20:3(5Z,8Z,11Z)) => CL(16:0/18:1(11Z)/18:3(9Z,12Z,15Z)/20:3(5Z,8Z,11Z)) + Cytidine monophosphate
PG(16:0/18:1(11Z)) + CDP-DG(18:3(9Z,12Z,15Z)/20:3(8Z,11Z,14Z)) => CL(16:0/18:1(11Z)/18:3(9Z,12Z,15Z)/20:3(8Z,11Z,14Z)) + Cytidine monophosphate
PG(16:0/18:1(11Z)) + CDP-DG(18:3(9Z,12Z,15Z)/20:4(5Z,8Z,11Z,14Z)) => CL(16:0/18:1(11Z)/18:3(9Z,12Z,15Z)/20:4(5Z,8Z,11Z,14Z)) + Cytidine monophosphate
PG(16:0/18:1(11Z)) + CDP-DG(18:3(9Z,12Z,15Z)/20:4(8Z,11Z,14Z,17Z)) => CL(16:0/18:1(11Z)/18:3(9Z,12Z,15Z)/20:4(8Z,11Z,14Z,17Z)) + Cytidine monophosphate
PG(16:0/18:1(11Z)) + CDP-DG(18:3(9Z,12Z,15Z)/20:5(5Z,8Z,11Z,14Z,17Z)) => CL(16:0/18:1(11Z)/18:3(9Z,12Z,15Z)/20:5(5Z,8Z,11Z,14Z,17Z)) + Cytidine monophosphate
PG(16:0/18:1(11Z)) + CDP-DG(20:0/20:0) => CL(16:0/18:1(11Z)/20:0/20:0) + Cytidine monophosphate
PG(16:0/18:1(11Z)) + CDP-DG(20:0/20:3(5Z,8Z,11Z)) => CL(16:0/18:1(11Z)/20:0/20:3(5Z,8Z,11Z)) + Cytidine monophosphate
PG(16:0/18:1(11Z)) + CDP-DG(20:0/20:3(8Z,11Z,14Z)) => CL(16:0/18:1(11Z)/20:0/20:3(8Z,11Z,14Z)) + Cytidine monophosphate
PG(16:0/18:1(11Z)) + CDP-DG(20:0/20:4(5Z,8Z,11Z,14Z)) => CL(16:0/18:1(11Z)/20:0/20:4(5Z,8Z,11Z,14Z)) + Cytidine monophosphate
PG(16:0/18:1(11Z)) + CDP-DG(20:0/20:4(8Z,11Z,14Z,17Z)) => CL(16:0/18:1(11Z)/20:0/20:4(8Z,11Z,14Z,17Z)) + Cytidine monophosphate
PG(16:0/18:1(11Z)) + CDP-DG(20:0/20:5(5Z,8Z,11Z,14Z,17Z)) => CL(16:0/18:1(11Z)/20:0/20:5(5Z,8Z,11Z,14Z,17Z)) + Cytidine monophosphate
PG(16:0/18:1(11Z)) + CDP-DG(20:3(5Z,8Z,11Z)/20:3(5Z,8Z,11Z)) => CL(16:0/18:1(11Z)/20:3(5Z,8Z,11Z)/20:3(5Z,8Z,11Z)) + Cytidine monophosphate
PG(16:0/18:1(11Z)) + CDP-DG(20:3(5Z,8Z,11Z)/20:3(8Z,11Z,14Z)) => CL(16:0/18:1(11Z)/20:3(5Z,8Z,11Z)/20:3(8Z,11Z,14Z)) + Cytidine monophosphate
PG(16:0/18:1(11Z)) + CDP-DG(20:3(5Z,8Z,11Z)/20:4(5Z,8Z,11Z,14Z)) => CL(16:0/18:1(11Z)/20:3(5Z,8Z,11Z)/20:4(5Z,8Z,11Z,14Z)) + Cytidine monophosphate
PG(16:0/18:1(11Z)) + CDP-DG(20:3(5Z,8Z,11Z)/20:4(8Z,11Z,14Z,17Z)) => CL(16:0/18:1(11Z)/20:3(5Z,8Z,11Z)/20:4(8Z,11Z,14Z,17Z)) + Cytidine monophosphate
PG(16:0/18:1(11Z)) + CDP-DG(20:3(5Z,8Z,11Z)/20:5(5Z,8Z,11Z,14Z,17Z)) => CL(16:0/18:1(11Z)/20:3(5Z,8Z,11Z)/20:5(5Z,8Z,11Z,14Z,17Z)) + Cytidine monophosphate
PG(16:0/18:1(11Z)) + CDP-DG(20:3(8Z,11Z,14Z)/20:3(8Z,11Z,14Z)) => CL(16:0/18:1(11Z)/20:3(8Z,11Z,14Z)/20:3(8Z,11Z,14Z)) + Cytidine monophosphate
PG(16:0/18:1(11Z)) + CDP-DG(20:3(8Z,11Z,14Z)/20:4(5Z,8Z,11Z,14Z)) => CL(16:0/18:1(11Z)/20:3(8Z,11Z,14Z)/20:4(5Z,8Z,11Z,14Z)) + Cytidine monophosphate
PG(16:0/18:1(11Z)) + CDP-DG(20:3(8Z,11Z,14Z)/20:4(8Z,11Z,14Z,17Z)) => CL(16:0/18:1(11Z)/20:3(8Z,11Z,14Z)/20:4(8Z,11Z,14Z,17Z)) + Cytidine monophosphate
PG(16:0/18:1(11Z)) + CDP-DG(20:3(8Z,11Z,14Z)/20:5(5Z,8Z,11Z,14Z,17Z)) => CL(16:0/18:1(11Z)/20:3(8Z,11Z,14Z)/20:5(5Z,8Z,11Z,14Z,17Z)) + Cytidine monophosphate
PG(16:0/18:1(11Z)) + CDP-DG(20:4(5Z,8Z,11Z,14Z)/20:4(5Z,8Z,11Z,14Z)) => CL(16:0/18:1(11Z)/20:4(5Z,8Z,11Z,14Z)/20:4(5Z,8Z,11Z,14Z)) + Cytidine monophosphate
PG(16:0/18:1(11Z)) + CDP-DG(20:4(5Z,8Z,11Z,14Z)/20:4(8Z,11Z,14Z,17Z)) => CL(16:0/18:1(11Z)/20:4(5Z,8Z,11Z,14Z)/20:4(8Z,11Z,14Z,17Z)) + Cytidine monophosphate
PG(16:0/18:1(11Z)) + CDP-DG(20:4(5Z,8Z,11Z,14Z)/20:5(5Z,8Z,11Z,14Z,17Z)) => CL(16:0/18:1(11Z)/20:4(5Z,8Z,11Z,14Z)/20:5(5Z,8Z,11Z,14Z,17Z)) + Cytidine monophosphate
PG(16:0/18:1(11Z)) + CDP-DG(20:4(8Z,11Z,14Z,17Z)/20:4(8Z,11Z,14Z,17Z)) => CL(16:0/18:1(11Z)/20:4(8Z,11Z,14Z,17Z)/20:4(8Z,11Z,14Z,17Z)) + Cytidine monophosphate
PG(16:0/18:1(11Z)) + CDP-DG(20:4(8Z,11Z,14Z,17Z)/20:5(5Z,8Z,11Z,14Z,17Z)) => CL(16:0/18:1(11Z)/20:4(8Z,11Z,14Z,17Z)/20:5(5Z,8Z,11Z,14Z,17Z)) + Cytidine monophosphate
PG(16:0/18:1(11Z)) + CDP-DG(20:5(5Z,8Z,11Z,14Z,17Z)/20:5(5Z,8Z,11Z,14Z,17Z)) => CL(16:0/18:1(11Z)/20:5(5Z,8Z,11Z,14Z,17Z)/20:5(5Z,8Z,11Z,14Z,17Z)) + Cytidine monophosphate
PG(16:0/18:2(9Z,12Z)) + CDP-DG(18:2(9Z,12Z)/18:2(9Z,12Z)) => CL(16:0/18:2(9Z,12Z)/18:2(9Z,12Z)/18:2(9Z,12Z)) + Cytidine monophosphate
PG(16:0/18:2(9Z,12Z)) + CDP-DG(18:2(9Z,12Z)/18:3(6Z,9Z,12Z)) => CL(16:0/18:2(9Z,12Z)/18:2(9Z,12Z)/18:3(6Z,9Z,12Z)) + Cytidine monophosphate
PG(16:0/18:2(9Z,12Z)) + CDP-DG(18:2(9Z,12Z)/18:3(9Z,12Z,15Z)) => CL(16:0/18:2(9Z,12Z)/18:2(9Z,12Z)/18:3(9Z,12Z,15Z)) + Cytidine monophosphate
PG(16:0/18:2(9Z,12Z)) + CDP-DG(18:2(9Z,12Z)/20:0) => CL(16:0/18:2(9Z,12Z)/18:2(9Z,12Z)/20:0) + Cytidine monophosphate
PG(16:0/18:2(9Z,12Z)) + CDP-DG(18:2(9Z,12Z)/20:3(5Z,8Z,11Z)) => CL(16:0/18:2(9Z,12Z)/18:2(9Z,12Z)/20:3(5Z,8Z,11Z)) + Cytidine monophosphate
PG(16:0/18:2(9Z,12Z)) + CDP-DG(18:2(9Z,12Z)/20:3(8Z,11Z,14Z)) => CL(16:0/18:2(9Z,12Z)/18:2(9Z,12Z)/20:3(8Z,11Z,14Z)) + Cytidine monophosphate
PG(16:0/18:2(9Z,12Z)) + CDP-DG(18:2(9Z,12Z)/20:4(5Z,8Z,11Z,14Z)) => CL(16:0/18:2(9Z,12Z)/18:2(9Z,12Z)/20:4(5Z,8Z,11Z,14Z)) + Cytidine monophosphate
PG(16:0/18:2(9Z,12Z)) + CDP-DG(18:2(9Z,12Z)/20:4(8Z,11Z,14Z,17Z)) => CL(16:0/18:2(9Z,12Z)/18:2(9Z,12Z)/20:4(8Z,11Z,14Z,17Z)) + Cytidine monophosphate
PG(16:0/18:2(9Z,12Z)) + CDP-DG(18:2(9Z,12Z)/20:5(5Z,8Z,11Z,14Z,17Z)) => CL(16:0/18:2(9Z,12Z)/18:2(9Z,12Z)/20:5(5Z,8Z,11Z,14Z,17Z)) + Cytidine monophosphate
PG(16:0/18:2(9Z,12Z)) + CDP-DG(18:3(6Z,9Z,12Z)/18:3(6Z,9Z,12Z)) => CL(16:0/18:2(9Z,12Z)/18:3(6Z,9Z,12Z)/18:3(6Z,9Z,12Z)) + Cytidine monophosphate
PG(16:0/18:2(9Z,12Z)) + CDP-DG(18:3(6Z,9Z,12Z)/18:3(9Z,12Z,15Z)) => CL(16:0/18:2(9Z,12Z)/18:3(6Z,9Z,12Z)/18:3(9Z,12Z,15Z)) + Cytidine monophosphate
PG(16:0/18:2(9Z,12Z)) + CDP-DG(18:3(6Z,9Z,12Z)/20:0) => CL(16:0/18:2(9Z,12Z)/18:3(6Z,9Z,12Z)/20:0) + Cytidine monophosphate
PG(16:0/18:2(9Z,12Z)) + CDP-DG(18:3(6Z,9Z,12Z)/20:3(5Z,8Z,11Z)) => CL(16:0/18:2(9Z,12Z)/18:3(6Z,9Z,12Z)/20:3(5Z,8Z,11Z)) + Cytidine monophosphate
PG(16:0/18:2(9Z,12Z)) + CDP-DG(18:3(6Z,9Z,12Z)/20:3(8Z,11Z,14Z)) => CL(16:0/18:2(9Z,12Z)/18:3(6Z,9Z,12Z)/20:3(8Z,11Z,14Z)) + Cytidine monophosphate
PG(16:0/18:2(9Z,12Z)) + CDP-DG(18:3(6Z,9Z,12Z)/20:4(5Z,8Z,11Z,14Z)) => CL(16:0/18:2(9Z,12Z)/18:3(6Z,9Z,12Z)/20:4(5Z,8Z,11Z,14Z)) + Cytidine monophosphate
PG(16:0/18:2(9Z,12Z)) + CDP-DG(18:3(6Z,9Z,12Z)/20:4(8Z,11Z,14Z,17Z)) => CL(16:0/18:2(9Z,12Z)/18:3(6Z,9Z,12Z)/20:4(8Z,11Z,14Z,17Z)) + Cytidine monophosphate
PG(16:0/18:2(9Z,12Z)) + CDP-DG(18:3(6Z,9Z,12Z)/20:5(5Z,8Z,11Z,14Z,17Z)) => CL(16:0/18:2(9Z,12Z)/18:3(6Z,9Z,12Z)/20:5(5Z,8Z,11Z,14Z,17Z)) + Cytidine monophosphate
PG(16:0/18:2(9Z,12Z)) + CDP-DG(18:3(9Z,12Z,15Z)/18:3(9Z,12Z,15Z)) => CL(16:0/18:2(9Z,12Z)/18:3(9Z,12Z,15Z)/18:3(9Z,12Z,15Z)) + Cytidine monophosphate

Enzyme or complex: Cardiolipin synthase (Probable cardiolipin synthase (CMP-forming), crls-1, UniProt O01916) (part 6 of 19)